AGORA2 Klebsiella pneumoniae subsp pneumoniae ST258 K28BO: Drug metabolism
Organism: Klebsiella pneumoniae subsp pneumoniae ST258 K28BO
10 reactions and 3 genes.
Reactions are grouped by the subsystem they have in other AGORA2 strains.

- O2 [periplasm] + R788 (Fostamatinib) [periplasm] => Carbon dioxide [periplasm] + proton [cytoplasm] + hydrogenphosphate [cytoplasm] + R406 [periplasm]. Glycerone Phosphate Phosphohydrolase (Fostamatinib), periplasmatic, no gene assigned.
- Chloramphenicol [periplasm] + proton [cytoplasm] + Nicotinamide adenine dinucleotide phosphate - reduced [cytoplasm] <=> Water [cytoplasm] + Nicotinamide adenine dinucleotide phosphate [cytoplasm] + Nitrosochloramphenicol [periplasm]. Chloramphenicol Microbiota nitroreduction, periplasmatic, no gene assigned.
- Clonazepam [periplasm] + 3 proton [cytoplasm] + 3 Nicotinamide adenine dinucleotide phosphate - reduced [cytoplasm] <=> 7-Aminoclonazepam [periplasm] + 2 Water [cytoplasm] + 3 Nicotinamide adenine dinucleotide phosphate [cytoplasm]. Clonazepam Microbiota nitroreduction, periplasmatic, no gene assigned.
- 5-Fluorocytosine + Water + proton => 5-Fluorouracil + Ammonium in the cytoplasm. Cytosine Deaminase (5-Fluorocytosine), encoded by 1185420.3.1758.peg or 1185420.3.3520.peg or 1185420.3.464.peg.
- ATP [cytoplasm] + Water [cytoplasm] + potassium [periplasm] => ADP [cytoplasm] + proton [periplasm] + potassium [cytoplasm] + hydrogenphosphate [cytoplasm]. H+/K+ Gastric/Non-Gastric P-ATPase And ABC ATPase, periplasmatic (EC 3.6.3.10, 3.6.3.12), no gene assigned.
- 2 Water + Kestose (2 fru, 1 glc inulin-type fructo-oligosaccharide) => 2 D-Fructose + D-glucose in the periplasm. Beta-2-1 fructan degradation, extracellular, periplasmatic, no gene assigned.
- 4 Water + Kestopentaose (4 fru, 1 glc inulin-type fructo-oligosaccharide) => 4 D-Fructose + D-glucose in the periplasm. Beta-2-1 fructan degradation, extracellular, periplasmatic, no gene assigned.
- 3 Water + Kestotetraose (3 fru, 1 glc inulin-type fructo-oligosaccharide) => 3 D-Fructose + D-glucose in the periplasm. Beta-2-1 fructan degradation, extracellular, periplasmatic, no gene assigned.
- 3 proton [periplasm] + 3 Nicotinamide adenine dinucleotide phosphate - reduced [cytoplasm] + Nitrazepam, Benzalin, Neozepam [periplasm] <=> 7-Amino Nitrozepam [periplasm] + 2 Water [periplasm] + 3 Nicotinamide adenine dinucleotide phosphate [cytoplasm]. Nitrazepam Microbiota nitroreduction, periplasmatic, no gene assigned.
- 2 proton [periplasm] + Nicotinamide adenine dinucleotide - reduced [cytoplasm] + Nicotinamide adenine dinucleotide phosphate [cytoplasm] => 2 proton [cytoplasm] + Nicotinamide adenine dinucleotide [cytoplasm] + Nicotinamide adenine dinucleotide phosphate - reduced [cytoplasm]. NAD(P) transhydrogenase, periplasmatic (EC 1.6.1.1), no gene assigned.